One subsystem of 168471.0 (lanl/friendlyNets), a genome-scale metabolic model of Laribacter hongkongensis: 11 reactions and 12 genes.
The model file names no subsystems; reactions are grouped by the subsystem or pathway that their identifiers have in BiGG, VMH, KEGG or MetaCyc, so a group may be only a fragment of its pathway.

- 2-Keto-3-deoxy-6-phosphogluconate <-> Pyruvate + Glyceraldehyde3-phosphate in the cytosol. 2-dehydro-3-deoxy-D-gluconate-6-phosphate D-glyceraldehyde-3-phosphate-lyase (EC 4.1.2.-, 4.1.2.14), encoded by WP_161493575.1.
- Sedoheptulose7-phosphate + Glyceraldehyde3-phosphate <-> D-fructose-6-phosphate + D-Erythrose4-phosphate in the cytosol. sedoheptulose-7-phosphate:D-glyceraldehyde-3-phosphate glyceronetransferase (EC 2.2.1.2), encoded by WP_088860560.1 or WP_012695658.1.
- Glyceraldehyde3-phosphate + Sedoheptulose7-phosphate <-> ribose-5-phosphate + D-Xylulose5-phosphate in the cytosol. Sedoheptulose-7-phosphate:D-glyceraldehyde-3-phosphate glycolaldehyde transferase (EC 2.2.1.1), encoded by WP_088859785.1.
- ribose-5-phosphate <-> D-Ribulose5-phosphate in the cytosol. D-ribose-5-phosphate aldose-ketose-isomerase (EC 5.3.1.6), encoded by WP_012696369.1.
- D-Ribulose5-phosphate <-> D-Xylulose5-phosphate in the cytosol. D-Ribulose-5-phosphate 3-epimerase (EC 5.1.3.1), encoded by WP_012696677.1.
- ATP + ribose-5-phosphate <-> AMP + H+ + PRPP in the cytosol. ATP:D-ribose-5-phosphate diphosphotransferase (EC 2.7.6.1), encoded by WP_012695801.1.
- D-Ribose + ATP -> ADP + H+ + ribose-5-phosphate in the cytosol. ATP:D-ribose 5-phosphotransferase (EC 2.7.1.15), encoded by WP_012697181.1.
- Ribose 1,5-bisphosphate + ATP -> ADP + H+ + PRPP in the cytosol. ATP:ribose-1,5-bisphosphate phosphotransferase (EC 2.7.4.23), encoded by WP_088860914.1 or WP_088860913.1.
- 6-phospho-D-glucono-1-5-lactone + H2O -> H+ + 6-Phospho-D-gluconate in the cytosol. 6-Phospho-D-glucono-1,5-lactone lactonohydrolase (EC 3.1.1.31), encoded by WP_088860740.1.
- NADP + 6-Phospho-D-gluconate -> NADPH + CO2 + D-Ribulose5-phosphate in the cytosol. 6-Phospho-D-gluconate:NADP+ 2-oxidoreductase (decarboxylating) (EC 1.1.1.351, 1.1.1.44), encoded by WP_088860961.1.
- deoxyribose-5-phosphate + ADP + H+ <-> Thyminose + ATP in the cytosol. Deoxyribokinase (EC 2.7.1.15), encoded by WP_012697181.1.

Subsystem: Pentose phosphate pathway